Carbon fixation in photosynthetic organisms in an organism or community that the file does not name
Subsystem of sbicolor_3.1.1_plastid_Thylakoid_Reconstruction_ComplexFix_070224 (samseaver/RNASeq_Enzyme_Abundance), a genome-scale metabolic model of an organism or community that the file does not name. It holds 4 reactions and 9 genes.
The model file names no subsystems; reactions are grouped by the subsystem or pathway that their identifiers have in BiGG, VMH, KEGG or MetaCyc, so a group may be only a fragment of its pathway.

1. ATP:D-ribulose-5-phosphate 1-phosphotransferase, EC 2.7.1.19
   ATP + D-Ribulose5-phosphate ⇌ ADP + H+ + D-Ribulose 1,5-bisphosphate  (d0)
   Genes: Sobic.004G272100 or Sobic.006G200800

2. D-Ribulose 1,5-bisphosphate carboxy-lyase (dimerizing), EC 4.1.1.39
   CO2 + D-Ribulose 1,5-bisphosphate + H2O → 2 3-Phosphoglycerate + 2 H+  (d0)
   Genes: Sobic.005G042000

3. Sedoheptulose 1,7-bisphosphate D-glyceraldehyde-3-phosphate-lyase, EC 4.1.2.-, 4.1.2.13
   Sedoheptulose 1,7-bisphosphate ⇌ Glycerone-phosphate + D-Erythrose4-phosphate  (d0)
   Genes: Sobic.003G096000 or Sobic.003G393900 or Sobic.004G146000 or Sobic.008G053200 or Sobic.005G056400

4. Sedoheptulose 1,7-bisphosphate 1-phosphohydrolase, EC 3.1.3.11, 3.1.3.37
   H2O + Sedoheptulose 1,7-bisphosphate → Phosphate + Sedoheptulose7-phosphate  (d0)
   Genes: Sobic.003G359100